One subsystem of metacyc_16_0_correct_with_REVERSE (sthiele/pyasp), a genome-scale metabolic model of an organism or community that the file does not name: 3 reactions.
The model file names no subsystems; reactions are grouped by the subsystem or pathway that their identifiers have in BiGG, VMH, KEGG or MetaCyc, so a group may be only a fragment of its pathway.

- 4-nitrobenzyl alcohol: C7H7NO3 + an oxidized electron acceptor: -> 4-nitrobenzaldehyde: C7H5NO3 + a reduced electron acceptor: in the CCO-CYTOSOL. R362-RXN, no gene assigned.
- 4-nitrobenzaldehyde: C7H5NO3 + H2O: H2O + NAD+: C21H26N7O14P2 -> 4-nitrobenzoate: C7H4NO4 + NADH: C21H27N7O14P2 + 2 H+: H in the CCO-CYTOSOL. R363-RXN, no gene assigned.
- H+: H + 4-nitrotoluene: C7H7NO2 + NADH: C21H27N7O14P2 + oxygen: O2 -> 4-nitrobenzyl alcohol: C7H7NO3 + NAD+: C21H26N7O14P2 + H2O: H2O in the CCO-CYTOSOL. R361-RXN, no gene assigned.

Subsystem: 4-nitrotoluene degradation I